# Glycolysis / Gluconeogenesis - Enterobacter sp. E20
KEGG pathway enx00010
Organism: Enterobacter sp. E20 (Prokaryotes > Bacteria > Enterobacteria > Enterobacter)
Projected from a reference pathway through KEGG orthologs, so not all of it need apply to this organism.
Only part of this genome's gene assignments is listed here.
Class: Metabolism > Carbohydrate metabolism

[Glycolysis (Embden-Meyerhof pathway), glucose => pyruvate (module M00001, complete in this genome)]
1) alpha-D-Glucose => alpha-D-Glucose 6-phosphate. ATP + alpha-D-Glucose <=> ADP + alpha-D-Glucose 6-phosphate (R01786, EC 2.7.1.2). Catalysed by glucokinase: glk (NI40_015940).
2) alpha-D-Glucose 6-phosphate <=> D-Fructose 6-phosphate (R13199, EC 5.3.1.9). Catalysed by glucose-6-phosphate isomerase: pgi (NI40_001150).
3) D-Fructose 6-phosphate => D-Fructose 1,6-bisphosphate. ATP + D-Fructose 6-phosphate <=> ADP + D-Fructose 1,6-bisphosphate (R00756, EC 2.7.1.11). Catalysed by 6-phosphofructokinase 1: NI40_021780.
4) D-Fructose 1,6-bisphosphate <=> Glycerone phosphate + D-Glyceraldehyde 3-phosphate (R01068, EC 4.1.2.13). Catalysed by fructose-bisphosphate aldolase, class II: NI40_001725, NI40_018260.
5) Glycerone phosphate <=> D-Glyceraldehyde 3-phosphate. Reaction R01015.
6) D-Glyceraldehyde 3-phosphate <=> 3-Phospho-D-glyceroyl phosphate. D-Glyceraldehyde 3-phosphate + Orthophosphate + NAD+ <=> 3-Phospho-D-glyceroyl phosphate + NADH + H+ (R01061, EC 1.2.1.12). Catalysed by glyceraldehyde 3-phosphate dehydrogenase (phosphorylating): NI40_013250.
7) 3-Phospho-D-glyceroyl phosphate <=> 3-Phospho-D-glycerate. Reaction R01512.
8) 3-Phospho-D-glycerate <=> 2-Phospho-D-glycerate. 2-Phospho-D-glycerate <=> 3-Phospho-D-glycerate (R01518, EC 5.4.2.11). Catalysed by 2,3-bisphosphoglycerate-dependent phosphoglycerate mutase: gpmA (NI40_006170); 2,3-bisphosphoglycerate-dependent phosphoglycerate mutase: NI40_003145.
9) 2-Phospho-D-glycerate <=> Phosphoenolpyruvate. 2-Phospho-D-glycerate <=> Phosphoenolpyruvate + H2O (R00658, EC 4.2.1.11). Catalysed by enolase 1/2/3: eno (NI40_017700).
10) Phosphoenolpyruvate => Pyruvate. ATP + Pyruvate <=> ADP + Phosphoenolpyruvate (R00200, EC 2.7.1.40). Catalysed by pyruvate kinase: NI40_009500, NI40_013625.

[Pyruvate oxidation, pyruvate => acetyl-CoA (module M00307, complete in this genome)]
1) Pyruvate + Thiamin diphosphate => 2-(alpha-Hydroxyethyl)thiamine diphosphate. Pyruvate + Thiamin diphosphate <=> 2-(alpha-Hydroxyethyl)thiamine diphosphate + CO2 (R00014, EC 1.2.4.1). Catalysed by pyruvate dehydrogenase E1 component: aceE (NI40_003635).
2) 2-(alpha-Hydroxyethyl)thiamine diphosphate + Enzyme N6-(lipoyl)lysine <=> [Dihydrolipoyllysine-residue acetyltransferase] S-acetyldihydrolipoyllysine + Thiamin diphosphate (R03270, EC 1.2.4.1). Catalysed by pyruvate dehydrogenase E1 component: aceE.
3) [Dihydrolipoyllysine-residue acetyltransferase] S-acetyldihydrolipoyllysine <=> Acetyl-CoA + Enzyme N6-(dihydrolipoyl)lysine. Acetyl-CoA + Enzyme N6-(dihydrolipoyl)lysine <=> CoA + [Dihydrolipoyllysine-residue acetyltransferase] S-acetyldihydrolipoyllysine (R02569, EC 2.3.1.12). Catalysed by pyruvate dehydrogenase E2 component (dihydrolipoyllysine-residue acetyltransferase): aceF (NI40_003640).
Alternative to steps 1-3: Pyruvate => Acetyl-CoA. Pyruvate + CoA + NAD+ <=> Acetyl-CoA + CO2 + NADH + H+ (R00209, EC 1.2.1.104). Catalysed by pyruvate dehydrogenase E1 component: aceE; dihydrolipoyl dehydrogenase: NI40_003645; pyruvate dehydrogenase E2 component (dihydrolipoyllysine-residue acetyltransferase): aceF. Alternatively: 2 Reduced ferredoxin + Acetyl-CoA + CO2 + 2 H+ <=> 2 Oxidized ferredoxin + Pyruvate + CoA (R01196, EC 1.2.7.1). Catalysed by pyruvate-ferredoxin/flavodoxin oxidoreductase: NI40_011970. Alternatively: Pyruvate + CoA + Oxidized flavodoxin <=> Acetyl-CoA + CO2 + Reduced flavodoxin (R10866, EC 1.2.8.1). Catalysed by pyruvate-ferredoxin/flavodoxin oxidoreductase: NI40_011970.
4) Enzyme N6-(dihydrolipoyl)lysine <=> Enzyme N6-(lipoyl)lysine. Enzyme N6-(dihydrolipoyl)lysine + NAD+ <=> Enzyme N6-(lipoyl)lysine + NADH + H+ (R07618, EC 1.8.1.4). Catalysed by dihydrolipoyl dehydrogenase: NI40_003645.

[Further reactions]
Oxaloacetate => Phosphoenolpyruvate. ATP + Oxaloacetate <=> ADP + Phosphoenolpyruvate + CO2 (R00341, EC 4.1.1.49). Catalysed by phosphoenolpyruvate carboxykinase (ATP): NI40_020635.
alpha-D-Glucose <=> beta-D-Glucose (R01602, EC 5.1.3.3). Catalysed by aldose 1-epimerase: galM (NI40_006175).
beta-D-Glucose => beta-D-Glucose 6-phosphate. ATP + beta-D-Glucose <=> ADP + beta-D-Glucose 6-phosphate (R01600, EC 2.7.1.2). Catalysed by glucokinase: glk.
alpha-D-Glucose 6-phosphate <=> beta-D-Glucose 6-phosphate (R02739, EC 5.3.1.9). Catalysed by glucose-6-phosphate isomerase: pgi.
alpha-D-Glucose 6-phosphate <=> beta-D-Fructose 6-phosphate (R02740, EC 5.3.1.9). Catalysed by glucose-6-phosphate isomerase: pgi.
Pyruvate <=> Phosphoenolpyruvate. ATP + Pyruvate + H2O <=> AMP + Phosphoenolpyruvate + Orthophosphate (R00199, EC 2.7.9.2). Catalysed by pyruvate, water dikinase: NI40_009395.
Acetate => Acetyl-CoA. ATP + Acetate + CoA <=> AMP + Diphosphate + Acetyl-CoA (R00235, EC 6.2.1.1). Catalysed by acetyl-CoA synthetase: NI40_001675.
Acetaldehyde <=> Acetate. Acetaldehyde + NAD+ + H2O <=> Acetate + NADH + H+ (R00710, EC 1.2.1.3). Catalysed by aldehyde dehydrogenase (NAD+): NI40_002755.
Acetaldehyde <=> Acetate. Acetaldehyde + NADP+ + H2O <=> Acetate + NADPH + H+ (R00711, EC 1.2.1.-). Catalysed by aldehyde dehydrogenase: NI40_000690.
Ethanol <=> Acetaldehyde. Ethanol + NADP+ <=> Acetaldehyde + NADPH + H+ (R00746, EC 1.1.1.2). Catalysed by alcohol/geraniol dehydrogenase (NADP+): NI40_019875.
Ethanol <=> Acetaldehyde. Ethanol + NAD+ <=> Acetaldehyde + NADH + H+ (R00754, EC 1.1.1.1). Catalysed by alcohol dehydrogenase: NI40_021845; S-(hydroxymethyl)glutathione dehydrogenase / alcohol dehydrogenase: NI40_010865, NI40_018690; acetaldehyde dehydrogenase / alcohol dehydrogenase: NI40_012850; alcohol dehydrogenase, propanol-preferring: adhP (NI40_011590).
D-Glucose => alpha-D-Glucose 6-phosphate. Protein N(pi)-phospho-L-histidine + D-Glucose <=> Protein histidine + alpha-D-Glucose 6-phosphate (R02738, EC 2.7.1.199). Catalysed by sugar PTS system EIIA component: NI40_016075; glucose PTS system EIICB or EIICBA component: NI40_008475; maltose/glucose PTS system EIICB component: NI40_009795, NI40_016490, NI40_017685; glucose PTS system EIICBA or EIICB component: NI40_005055.
Salicin => Salicin 6-phosphate. Protein N(pi)-phospho-L-histidine + Salicin <=> Protein histidine + Salicin 6-phosphate (R04394, EC 2.7.1.-). Catalysed by beta-glucoside (arbutin/salicin/cellobiose) PTS system EIICB component: NI40_017430; sugar PTS system EIIA component: NI40_016075.
Salicin 6-phosphate => beta-D-Glucose 6-phosphate. Salicin 6-phosphate + H2O <=> Salicyl alcohol + beta-D-Glucose 6-phosphate (R05134, EC 3.2.1.86). Catalysed by 6-phospho-beta-glucosidase: NI40_009200; 6-phospho-beta-glucosidase: NI40_000190, NI40_006520, NI40_016285.
Arbutin => Arbutin 6-phosphate. Protein N(pi)-phospho-L-histidine + Arbutin <=> Protein histidine + Arbutin 6-phosphate (R05132, EC 2.7.1.-). Catalysed by beta-glucoside (arbutin/salicin/cellobiose) PTS system EIICB component: NI40_017430; sugar PTS system EIIA component: NI40_016075.
Arbutin 6-phosphate => beta-D-Glucose 6-phosphate. Arbutin 6-phosphate + H2O <=> Hydroquinone + beta-D-Glucose 6-phosphate (R05133, EC 3.2.1.86). Catalysed by 6-phospho-beta-glucosidase: NI40_009200; 6-phospho-beta-glucosidase: NI40_000190, NI40_006520, NI40_016285.

[Modules complete in this genome]
Glycolysis, core module involving three-carbon compounds (M00002)
Gluconeogenesis, oxaloacetate => fructose-6P (M00003)
Glycolysis (Embden-Meyerhof pathway), glucose => pyruvate (M00001)
Pyruvate oxidation, pyruvate => acetyl-CoA (M00307)
